# Acarbose and validamycin biosynthesis - Escherichia coli O25b:K100:H4-ST131 EC958 (UPEC)
KEGG pathway ecos00525
Organism: Escherichia coli O25b:K100:H4-ST131 EC958 (UPEC) (Prokaryotes > Bacteria > Enterobacteria > Escherichia)
Projected from a reference pathway through KEGG orthologs, so not all of it need apply to this organism.
Class: Metabolism > Biosynthesis of other secondary metabolites

Reactions
* D-Glucose 1-phosphate => dTDP-glucose. dTTP + D-Glucose 1-phosphate <=> Diphosphate + dTDP-glucose (R02328, EC 2.7.7.24). Catalysed by glucose-1-phosphate thymidylyltransferase: rfbA (EC958_2379), rffH (EC958_4251).
* dTDP-glucose => dTDP-4-oxo-6-deoxy-D-glucose. dTDP-glucose <=> dTDP-4-oxo-6-deoxy-D-glucose + H2O (R06513, EC 4.2.1.46). Catalysed by dTDP-glucose 4,6-dehydratase: rfbB (EC958_2381), rffG (EC958_4250).
